Pathway: Metabolic pathways - Parasphingorhabdus halotolerans (part 6 of 6)
KEGG pathway phao01100
Organism: Parasphingorhabdus halotolerans (Prokaryotes > Bacteria > Alphaproteobacteria > Parasphingorhabdus)
The steps and any description are KEGG's general ones. This genome's genes are matched to them by orthology.

Further reactions
Thymidine <=> dTMP. dTMP + H2O <=> Thymidine + Orthophosphate (R01569, EC 3.1.3.5). Catalysed by 5'/3'-nucleotidase: surE.
3-Hydroxypimeloyl-CoA <=> 3-Oxopimeloyl-CoA. 3-Hydroxypimeloyl-CoA + NAD+ <=> 3-Oxopimeloyl-CoA + NADH + H+ (R05305, EC 1.1.1.35). Catalysed by 3-hydroxyacyl-CoA dehydrogenase / enoyl-CoA hydratase / 3-hydroxybutyryl-CoA epimerase: HF685_10685; 3-hydroxyacyl-CoA dehydrogenase: HF685_14000.
Biotin <=> Biotinyl-5'-AMP. ATP + Biotin <=> Diphosphate + Biotinyl-5'-AMP (R01074, EC 6.3.4.15). Catalysed by BirA family transcriptional regulator, biotin operon repressor / biotin---[acetyl-CoA-carboxylase] ligase: HF685_01190.
Biotinyl-5'-AMP <=> Holo-[carboxylase]. Biotinyl-5'-AMP + Apo-[carboxylase] <=> AMP + Holo-[carboxylase] (R05145, EC 6.3.4.15). Catalysed by BirA family transcriptional regulator, biotin operon repressor / biotin---[acetyl-CoA-carboxylase] ligase: HF685_01190.
HCO3- <=> CO2. HCO3- + H+ <=> CO2 + H2O (R10092, EC 4.2.1.1). Catalysed by carbonic anhydrase: HF685_04525.
Tetrahydrobiopterin <=> 4a-Hydroxytetrahydrobiopterin. L-Phenylalanine + Tetrahydrobiopterin + Oxygen <=> L-Tyrosine + 4a-Hydroxytetrahydrobiopterin (R07211, EC 1.14.16.1). Catalysed by phenylalanine-4-hydroxylase: HF685_04295.
4a-Hydroxytetrahydrobiopterin <=> Dihydrobiopterin. 4a-Hydroxytetrahydrobiopterin <=> Dihydrobiopterin + H2O (R04734, EC 4.2.1.96). Catalysed by 4a-hydroxytetrahydrobiopterin dehydratase: HF685_12645.
Tetrahydrobiopterin <=> 7,8-Dihydrobiopterin. Tetrahydrobiopterin + NADP+ <=> 7,8-Dihydrobiopterin + NADPH + H+ (R11765, EC 1.5.1.3). Catalysed by dihydrofolate reductase: HF685_12425.
Reduced FMN <=> FMN. Reduced FMN + NADP+ <=> FMN + NADPH + H+ (R05706, EC 1.5.1.38). Catalysed by FMN reductase: HF685_05505, HF685_10700.
S-(Hydroxymethyl)glutathione <=> S-Formylglutathione. S-(Hydroxymethyl)glutathione + NAD+ <=> S-Formylglutathione + NADH + H+ (R06983, EC 1.1.1.284). Catalysed by S-(hydroxymethyl)glutathione dehydrogenase / alcohol dehydrogenase: HF685_05070, HF685_07805.
S-Formylglutathione <=> Formate. S-Formylglutathione + H2O <=> Formate + Glutathione (R00527, EC 3.1.2.12). Catalysed by S-formylglutathione hydrolase: fghA (HF685_05060).
Molybdoenzyme molybdenum cofactor <=> Guanylyl molybdenum cofactor. Molybdoenzyme molybdenum cofactor + GTP <=> Guanylyl molybdenum cofactor + Diphosphate (R11581, EC 2.7.7.77). Catalysed by molybdenum cofactor guanylyltransferase: HF685_08135.
5-Oxoproline <=> L-Glutamate. ATP + 5-Oxoproline + 2 H2O <=> ADP + Orthophosphate + L-Glutamate (R00251, EC 3.5.2.9). Catalysed by 5-oxoprolinase (ATP-hydrolysing) subunit A: HF685_00055.
Propanoate <=> Propanoyl-CoA. ATP + Propanoate + CoA <=> AMP + Diphosphate + Propanoyl-CoA (R00925, EC 6.2.1.1). Catalysed by acetyl-CoA synthetase: acs.
D-Tagatose 6-phosphate <=> D-Tagatose 1,6-bisphosphate. D-Tagatose 6-phosphate + ATP <=> D-Tagatose 1,6-bisphosphate + ADP (R03236, EC 2.7.1.11). Catalysed by ATP-dependent phosphofructokinase / diphosphate-dependent phosphofructokinase: HF685_00475.
myo-Inositol 4-phosphate <=> myo-Inositol. myo-Inositol 4-phosphate + H2O <=> myo-Inositol + Orthophosphate (R01186, EC 3.1.3.25). Catalysed by myo-inositol-1(or 4)-monophosphatase: HF685_01105, HF685_04915.
Agmatine <=> N-Carbamoylputrescine. Agmatine + H2O <=> N-Carbamoylputrescine + Ammonia (R01416, EC 3.5.3.12). Catalysed by agmatine deiminase: HF685_00195, HF685_10110.
N-Carbamoylputrescine <=> Putrescine. N-Carbamoylputrescine + H2O <=> Putrescine + CO2 + Ammonia (R01152, EC 3.5.1.53). Catalysed by N-carbamoylputrescine amidase: aguB (HF685_00210).
4-Aminobutyraldehyde <=> 4-Aminobutanoate. 4-Aminobutyraldehyde + NADP+ + H2O <=> 4-Aminobutanoate + NADPH + H+ (R01986, EC 1.2.1.3). Catalysed by aldehyde dehydrogenase (NAD+): HF685_05265, HF685_15215.
4-Aminobutyraldehyde <=> 4-Aminobutanoate. 4-Aminobutyraldehyde + NAD+ + H2O <=> 4-Aminobutanoate + NADH + H+ (R02549, EC 1.2.1.3). Catalysed by aldehyde dehydrogenase (NAD+): HF685_05265, HF685_15215.
Agmatine <=> N1-[(S)-3-amino-3-carboxypropyl]agmatine. N1-[(S)-3-amino-3-carboxypropyl]agmatine + NADP+ + H2O <=> Agmatine + L-Aspartate 4-semialdehyde + NADPH + H+ (R13291, EC 1.5.1.55). Catalysed by carboxyaminopropylagmatine dehydrogenase: HF685_02430.
N1-[(S)-3-amino-3-carboxypropyl]agmatine <=> N1-(3-Aminopropyl)agmatine. N1-[(S)-3-amino-3-carboxypropyl]agmatine <=> N1-(3-Aminopropyl)agmatine + CO2 (R13284, EC 4.1.1.127). Catalysed by carboxyaminopropylagmatine decarboxylase: HF685_02435.
3,4-Dihydroxymandelaldehyde <=> 3,4-Dihydroxyphenylethyleneglycol. 3,4-Dihydroxyphenylethyleneglycol + NAD+ <=> 3,4-Dihydroxymandelaldehyde + NADH + H+ (R04880, EC 1.1.1.1). Catalysed by S-(hydroxymethyl)glutathione dehydrogenase / alcohol dehydrogenase: HF685_05070, HF685_07805.
N-Methylhydantoin <=> N-Carbamoylsarcosine. ATP + N-Methylhydantoin + 2 H2O <=> ADP + Orthophosphate + N-Carbamoylsarcosine (R03187, EC 3.5.2.14). Catalysed by N-methylhydantoinase A: HF685_11815; N-methylhydantoinase B: HF685_11810.
L-Glutamate 5-semialdehyde <=> L-Glutamate. L-Glutamate 5-semialdehyde + NAD+ + H2O <=> L-Glutamate + NADH + H+ (R00245, EC 1.2.1.88). Catalysed by RHH-type transcriptional regulator, proline utilization regulon repressor / proline dehydrogenase / delta 1-pyrroline-5-carboxylate dehydrogenase: putA.
3'-Phosphoadenylyl sulfate <=> Adenylyl sulfate. 3'-Phosphoadenylyl sulfate + H2O <=> Adenylyl sulfate + Orthophosphate (R00508, EC 3.1.3.7). Catalysed by 3'(2'), 5'-bisphosphate nucleotidase: HF685_04955.
Raffinose <=> Sucrose. Raffinose + H2O <=> D-Galactose + Sucrose (R01103, EC 3.2.1.22). Catalysed by alpha-galactosidase: HF685_05100.
Melibiose <=> D-Glucose. Melibiose + H2O <=> D-Galactose + D-Glucose (R01101, EC 3.2.1.22). Catalysed by alpha-galactosidase: HF685_05100.
D-Gal alpha 1->6D-Gal alpha 1->6D-Glucose <=> D-Galactose. D-Gal alpha 1->6D-Gal alpha 1->6D-Glucose + H2O <=> D-Galactose + Melibiose (R05549, EC 3.2.1.22). Catalysed by alpha-galactosidase: HF685_05100.
Raffinose <=> Stachyose. Stachyose + H2O <=> Raffinose + D-Galactose (R03634, EC 3.2.1.22). Catalysed by alpha-galactosidase: HF685_05100.
sn-Glycerol 3-phosphate <=> Glycerone phosphate. sn-Glycerol 3-phosphate + NAD+ <=> Glycerone phosphate + NADH + H+ (R00842, EC 1.1.1.94). Catalysed by glycerol-3-phosphate dehydrogenase (NAD(P)+): HF685_00965, HF685_13900.
sn-Glycerol 3-phosphate <=> Glycerone phosphate. sn-Glycerol 3-phosphate + NADP+ <=> Glycerone phosphate + NADPH + H+ (R00844, EC 1.1.1.94). Catalysed by glycerol-3-phosphate dehydrogenase (NAD(P)+): HF685_00965, HF685_13900.
sn-Glycerol 3-phosphate <=> Glycerol. ATP + Glycerol <=> ADP + sn-Glycerol 3-phosphate (R00847, EC 2.7.1.30). Catalysed by glycerol kinase: glpK (HF685_03405).
sn-Glycerol 3-phosphate <=> Glycerone phosphate. sn-Glycerol 3-phosphate + FAD <=> Glycerone phosphate + FADH2 (R00848, EC 1.1.5.3). Catalysed by glycerol-3-phosphate dehydrogenase: glpD (HF685_03400).
sn-Glycerol 3-phosphate <=> 1-Acyl-sn-glycerol 3-phosphate. Acyl phosphate + sn-Glycerol 3-phosphate <=> 1-Acyl-sn-glycerol 3-phosphate + Orthophosphate (R12241, EC 2.3.1.275). Catalysed by acyl phosphate:glycerol-3-phosphate acyltransferase: plsY (HF685_02400).
Lactosylceramide <=> Globotriaosylceramide. H2O + Globotriaosylceramide <=> D-Galactose + Lactosylceramide (R05961, EC 3.2.1.22). Catalysed by alpha-galactosidase: HF685_05100.
4-Deoxy-L-threo-hex-4-enopyranuronate <=> 5-Dehydro-4-deoxy-D-glucuronate (R13196, EC 4.2.99.25). Catalysed by unsaturated pyranuronate lyase: HF685_13565.
CDP-diacylglycerol <=> Phosphatidylglycerophosphate. CDP-diacylglycerol + sn-Glycerol 3-phosphate <=> CMP + Phosphatidylglycerophosphate (R01801, EC 2.7.8.5). Catalysed by CDP-diacylglycerol---glycerol-3-phosphate 3-phosphatidyltransferase: pgsA (HF685_03610).
Cardiolipin <=> Phosphatidylglycerol. 2 Phosphatidylglycerol <=> Cardiolipin + Glycerol (R07390, EC 2.7.8.-). Catalysed by cardiolipin synthase A/B: HF685_07485.
D-Glucose 6-phosphate <=> D-Glucose. ATP + D-Glucose <=> ADP + D-Glucose 6-phosphate (R00299, EC 2.7.1.2). Catalysed by glucokinase: glk.
D-Glucose 6-phosphate <=> D-Fructose 6-phosphate (R00771, EC 5.3.1.9). Catalysed by glucose-6-phosphate isomerase: pgi.
D-Ornithine <=> 5-Amino-2-oxopentanoic acid. D-Ornithine + 2-Oxo acid <=> 5-Amino-2-oxopentanoic acid + D-Amino acid (R02459, EC 2.6.1.21). Catalysed by D-alanine transaminase: HF685_15685.
Glutathione <=> Cys-Gly. Glutathione + H2O <=> Cys-Gly + L-Glutamate (R00494, EC 3.4.19.13). Catalysed by gamma-glutamyltranspeptidase / glutathione hydrolase: ggt (HF685_05055), ggt (HF685_06060).
Cys-Gly <=> Glycine + L-Cysteine. Cys-Gly + H2O <=> L-Cysteine + Glycine (R00899, EC 3.4.11.1, 3.4.11.2). Catalysed by leucyl aminopeptidase: HF685_14675, HF685_15815; aminopeptidase N: pepN (HF685_05185).
Glutathione <=> (5-L-Glutamyl)-L-amino acid. Glutathione + L-Amino acid <=> Cys-Gly + (5-L-Glutamyl)-L-amino acid (R01262, EC 2.3.2.2). Catalysed by gamma-glutamyltranspeptidase / glutathione hydrolase: ggt.
Glutathione <=> R-S-Glutathione. RX + Glutathione <=> Halide + R-S-Glutathione (R03522, EC 2.5.1.18). Catalysed by glutathione S-transferase: HF685_04975, HF685_06015, HF685_06020, HF685_06030, HF685_06860, HF685_11470, HF685_11610, HF685_11995, HF685_15430, HF685_15970.
R-S-Glutathione <=> R-S-Cysteinylglycine. R-S-Glutathione + H2O <=> R-S-Cysteinylglycine + L-Glutamate (R03916, EC 2.3.2.2). Catalysed by gamma-glutamyltranspeptidase / glutathione hydrolase: ggt.
R-S-Cysteinylglycine <=> S-Substituted L-cysteine. R-S-Cysteinylglycine + H2O <=> S-Substituted L-cysteine + Glycine (R04951, EC 3.4.11.1, 3.4.11.2). Catalysed by leucyl aminopeptidase: HF685_14675, HF685_15815; aminopeptidase N: pepN.
Glutathione disulfide <=> Glutathione. 2 Glutathione + NADP+ <=> Glutathione disulfide + NADPH + H+ (R00115, EC 1.8.1.7). Catalysed by glutathione reductase (NADPH): gor (HF685_02365).
Glutathione disulfide <=> Glutathione. Hydrogen peroxide + 2 Glutathione <=> Glutathione disulfide + 2 H2O (R00274, EC 1.11.1.9). Catalysed by glutathione peroxidase: HF685_01340.
Glutathione disulfide <=> Glutathione. 2 Glutathione + ROOH <=> Glutathione disulfide + H2O + ROH (R12578, EC 1.11.1.27). Catalysed by glutaredoxin/glutathione-dependent peroxiredoxin: HF685_02520.
Nitroalkane <=> Nitrite. Ethylnitronate + Oxygen + Reduced FMN <=> Acetaldehyde + Nitrite + FMN + H2O (R00025, EC 1.13.12.16). Catalysed by nitronate monooxygenase: HF685_02890.
4-Hydroxy-2-oxoglutarate <=> Glyoxylate. 4-Hydroxy-2-oxoglutarate <=> Pyruvate + Glyoxylate (R00470, EC 4.1.3.42). Catalysed by 2-dehydro-3-deoxyphosphogluconate aldolase / (4S)-4-hydroxy-2-oxoglutarate aldolase: eda.
L-Asparagine <=> L-Aspartate. L-Asparagine + H2O <=> L-Aspartate + Ammonia (R00485, EC 3.5.1.1). Catalysed by L-asparaginase: HF685_12550; L-asparaginase / beta-aspartyl-peptidase: HF685_13720.
Nitrile <=> Ammonia. Nitrile + 2 H2O <=> Carboxylate + Ammonia (R00540, EC 3.5.5.1). Catalysed by nitrilase: HF685_02455, HF685_12130.
L-Asparagine <=> L-Aspartate. ATP + L-Aspartate + L-Glutamine + H2O <=> AMP + Diphosphate + L-Asparagine + L-Glutamate (R00578, EC 6.3.5.4). Catalysed by asparagine synthase (glutamine-hydrolysing): HF685_03245.
ITP <=> IMP. ITP + H2O <=> IMP + Diphosphate (R00720, EC 3.6.1.66). Catalysed by XTP/dITP diphosphohydrolase: rdgB; nucleoside triphosphate diphosphatase: mazG.
ITP <=> IDP. ATP + IDP <=> ADP + ITP (R00722, EC 2.7.4.6). Catalysed by nucleoside-diphosphate kinase: ndk.
Ethanol <=> Acetaldehyde. Ethanol + NAD+ <=> Acetaldehyde + NADH + H+ (R00754, EC 1.1.1.1). Catalysed by S-(hydroxymethyl)glutathione dehydrogenase / alcohol dehydrogenase: HF685_05070, HF685_07805.
ADP-ribose <=> D-Ribose 5-phosphate. ADP-ribose + H2O <=> AMP + D-Ribose 5-phosphate (R01054, EC 3.6.1.13, 3.6.1.-). Catalysed by ADP-ribose diphosphatase: HF685_15730.
Butanal <=> Butanoyl-CoA. Butanal + CoA + NAD+ <=> Butanoyl-CoA + NADH + H+ (R01172, EC 1.2.1.10). Catalysed by acetaldehyde dehydrogenase: HF685_05515.
O-Acetyl-L-homoserine <=> L-Homocysteine. O-Acetyl-L-homoserine + Hydrogen sulfide <=> L-Homocysteine + Acetate (R01287, EC 2.5.1.49). Catalysed by O-acetylhomoserine (thiol)-lyase: HF685_06170.
Acyl-[acyl-carrier protein] <=> trans-2,3-Dehydroacyl-[acyl-carrier protein]. Acyl-[acyl-carrier protein] + NADP+ <=> trans-2,3-Dehydroacyl-[acyl-carrier protein] + NADPH + H+ (R01404, EC 1.3.1.10). Catalysed by enoyl-[acyl-carrier protein] reductase I: fabI.
Cob(I)alamin <=> Cobamide coenzyme. ATP + Cob(I)alamin <=> Triphosphate + Cobamide coenzyme (R01492, EC 2.5.1.17). Catalysed by cob(I)alamin adenosyltransferase: HF685_14945.
Deoxycytidine <=> dCMP. dCMP + H2O <=> Deoxycytidine + Orthophosphate (R01664, EC 3.1.3.5). Catalysed by 5'/3'-nucleotidase: surE.
Pyridoxal <=> Pyridoxamine. Pyridoxamine + H2O + Oxygen <=> Pyridoxal + Ammonia + Hydrogen peroxide (R01710, EC 1.4.3.5). Catalysed by pyridoxamine 5'-phosphate oxidase: HF685_01935, pdxH.
Pyridoxal <=> Pyridoxine. Pyridoxine + Oxygen <=> Pyridoxal + Hydrogen peroxide (R01711, EC 1.4.3.5). Catalysed by pyridoxamine 5'-phosphate oxidase: HF685_01935, pdxH.
(R)-S-Lactoylglutathione <=> (R)-Lactate. (R)-S-Lactoylglutathione + H2O <=> Glutathione + (R)-Lactate (R01736, EC 3.1.2.6). Catalysed by hydroxyacylglutathione hydrolase: gloB (HF685_06075), HF685_09110.
O-Acetyl-L-homoserine <=> L-Homocysteine. O-Acetyl-L-homoserine + Thiosulfate + Thioredoxin + H+ <=> L-Homocysteine + Sulfite + Thioredoxin disulfide + Acetate (R02026). Catalysed by O-acetylhomoserine (thiol)-lyase: HF685_06170.
Imidazole-4-acetaldehyde <=> Imidazole-4-acetate. Imidazole-4-acetaldehyde + NAD+ + H2O <=> Imidazole-4-acetate + NADH + H+ (R04065, EC 1.2.1.3). Catalysed by aldehyde dehydrogenase (NAD+): HF685_05265, HF685_15215.
Nicotinamide-beta-riboside <=> Nicotinamide D-ribonucleotide. Nicotinamide D-ribonucleotide + H2O <=> Nicotinamide-beta-riboside + Orthophosphate (R02323, EC 3.1.3.5). Catalysed by 5'/3'-nucleotidase: surE.
Nicotinamide D-ribonucleotide <=> NAD+. NAD+ + H2O <=> AMP + Nicotinamide D-ribonucleotide (R00103, EC 3.6.1.22, 3.6.1.9). Catalysed by NAD+ diphosphatase: nudC; nucleoside triphosphate diphosphatase: mazG.
Nicotinamide D-ribonucleotide <=> NAD+. ATP + Nicotinamide D-ribonucleotide <=> Diphosphate + NAD+ (R00137, EC 2.7.7.18). Catalysed by nicotinate-nucleotide adenylyltransferase: HF685_11530.
Nicotinamide D-ribonucleotide <=> Nicotinate D-ribonucleotide. Nicotinamide D-ribonucleotide + H2O <=> Nicotinate D-ribonucleotide + Ammonia (R02322, EC 3.5.1.42). Catalysed by nicotinamide-nucleotide amidase: HF685_01965.
Deoxyuridine <=> dUMP. ATP + Deoxyuridine <=> ADP + dUMP (R02099, EC 2.7.1.21). Catalysed by thymidine kinase: HF685_04390.
Deoxyuridine <=> dUMP. dUMP + H2O <=> Deoxyuridine + Orthophosphate (R02102, EC 3.1.3.5). Catalysed by 5'/3'-nucleotidase: surE.
(R)-S-Lactoylglutathione <=> Methylglyoxal. (R)-S-Lactoylglutathione <=> Glutathione + Methylglyoxal (R02530, EC 4.4.1.5). Catalysed by lactoylglutathione lyase: HF685_06080.
beta-D-Fructose 6-phosphate <=> alpha-D-Glucose 6-phosphate. alpha-D-Glucose 6-phosphate <=> beta-D-Fructose 6-phosphate (R02740, EC 5.3.1.9). Catalysed by glucose-6-phosphate isomerase: pgi.
3-Oxoacyl-[acyl-carrier protein] <=> (3R)-3-Hydroxyacyl-[acyl-carrier protein]. (3R)-3-Hydroxyacyl-[acyl-carrier protein] + NADP+ <=> 3-Oxoacyl-[acyl-carrier protein] + NADPH + H+ (R02767, EC 1.1.1.100). Catalysed by 3-oxoacyl-[acyl-carrier protein] reductase: fabG, HF685_04265, HF685_05410, HF685_05605, HF685_07095, HF685_09530, HF685_09545, HF685_12140.
(3R)-3-Hydroxyacyl-[acyl-carrier protein] <=> trans-2,3-Dehydroacyl-[acyl-carrier protein]. (3R)-3-Hydroxyacyl-[acyl-carrier protein] <=> trans-2,3-Dehydroacyl-[acyl-carrier protein] + H2O (R10208, EC 4.2.1.59). Catalysed by 3-hydroxyacyl-[acyl-carrier-protein] dehydratase: fabZ.
UDP-N-acetylmuramoyl-L-alanine <=> UDP-N-acetylmuramoyl-L-alanyl-D-glutamate. ATP + UDP-N-acetylmuramoyl-L-alanine + D-Glutamate <=> ADP + Orthophosphate + UDP-N-acetylmuramoyl-L-alanyl-D-glutamate (R02783, EC 6.3.2.9). Catalysed by UDP-N-acetylmuramoylalanine--D-glutamate ligase: murD (HF685_06790).
UDP-N-acetylmuramoyl-L-alanyl-gamma-D-glutamyl-L-lysine <=> UDPMurNAc(oyl-L-Ala-D-gamma-Glu-L-Lys-D-Ala-D-Ala). ATP + UDP-N-acetylmuramoyl-L-alanyl-gamma-D-glutamyl-L-lysine + D-Alanyl-D-alanine <=> ADP + Orthophosphate + UDPMurNAc(oyl-L-Ala-D-gamma-Glu-L-Lys-D-Ala-D-Ala) (R04573, EC 6.3.2.10). Catalysed by UDP-N-acetylmuramoyl-tripeptide--D-alanyl-D-alanine ligase: HF685_06800.
UDPMurNAc(oyl-L-Ala-D-gamma-Glu-L-Lys-D-Ala-D-Ala) <=> MurAc(oyl-L-Ala-D-gamma-Glu-L-Lys-D-Ala-D-Ala)-diphospho-undecaprenol. UDPMurNAc(oyl-L-Ala-D-gamma-Glu-L-Lys-D-Ala-D-Ala) + di-trans,poly-cis-Undecaprenyl phosphate <=> UMP + MurAc(oyl-L-Ala-D-gamma-Glu-L-Lys-D-Ala-D-Ala)-diphospho-undecaprenol (R05629, EC 2.7.8.13). Catalysed by phospho-N-acetylmuramoyl-pentapeptide-transferase: HF685_06795.
MurAc(oyl-L-Ala-D-gamma-Glu-L-Lys-D-Ala-D-Ala)-diphospho-undecaprenol <=> Undecaprenyl-diphospho-N-acetylmuramoyl-(N-acetylglucosamine)-L-alanyl-gamma-D-glutamyl-L-lysyl-D-alanyl-D-alanine. MurAc(oyl-L-Ala-D-gamma-Glu-L-Lys-D-Ala-D-Ala)-diphospho-undecaprenol + UDP-N-acetyl-alpha-D-glucosamine <=> Undecaprenyl-diphospho-N-acetylmuramoyl-(N-acetylglucosamine)-L-alanyl-gamma-D-glutamyl-L-lysyl-D-alanyl-D-alanine + UDP (R05662, EC 2.4.1.227). Catalysed by UDP-N-acetylglucosamine--N-acetylmuramyl-(pentapeptide) pyrophosphoryl-undecaprenol N-acetylglucosamine transferase: murG.
XTP <=> Xanthosine 5'-phosphate. XTP + H2O <=> Xanthosine 5'-phosphate + Diphosphate (R02720, EC 3.6.1.66). Catalysed by XTP/dITP diphosphohydrolase: rdgB.
Pantetheine <=> Pantetheine 4'-phosphate. ATP + Pantetheine <=> ADP + Pantetheine 4'-phosphate (R02971, EC 2.7.1.33). Catalysed by type III pantothenate kinase: HF685_01195.
Leukotriene B4 <=> Leukotriene A4. Leukotriene A4 + H2O <=> Leukotriene B4 (R03057, EC 3.3.2.6). Catalysed by leukotriene-A4 hydrolase: HF685_08165.
UDP-N-acetylmuramoyl-L-alanine <=> UDP-N-acetylmuramate. ATP + UDP-N-acetylmuramate + L-Alanine <=> ADP + Orthophosphate + UDP-N-acetylmuramoyl-L-alanine (R03193, EC 6.3.2.8). Catalysed by UDP-N-acetylmuramate--alanine ligase: HF685_06775, HF685_11855.
4-Trimethylammoniobutanal <=> 4-Trimethylammoniobutanoate. 4-Trimethylammoniobutanal + NAD+ + H2O <=> 4-Trimethylammoniobutanoate + NADH + H+ (R03283, EC 1.2.1.3). Catalysed by aldehyde dehydrogenase (NAD+): HF685_05265, HF685_15215.
2-Carboxy-2,5-dihydro-5-oxofuran-2-acetate <=> 2-Oxo-2,3-dihydrofuran-5-acetate. 2-Carboxy-2,5-dihydro-5-oxofuran-2-acetate <=> 2-Oxo-2,3-dihydrofuran-5-acetate + CO2 (R03470, EC 4.1.1.44). Catalysed by 4-carboxymuconolactone decarboxylase: HF685_07665.
3'-AMP <=> Adenosine. 3'-AMP + H2O <=> Adenosine + Orthophosphate (R01562, EC 3.1.3.6). Catalysed by 5'/3'-nucleotidase: surE.
3'-UMP <=> Uridine. 3'-UMP + H2O <=> Uridine + Orthophosphate (R01877, EC 3.1.3.6). Catalysed by 5'/3'-nucleotidase: surE.
Carbamate <=> Carbamoyl phosphate. ATP + Carbamate <=> ADP + Carbamoyl phosphate (R01395, EC 6.3.5.5). Catalysed by carbamoyl-phosphate synthase small subunit: carA.
D-Allose 6-phosphate <=> D-Allulose 6-phosphate (R09030, EC 5.3.1.6). Catalysed by ribose 5-phosphate isomerase B: rpiB.
L-Selenocysteine <=> L-Alanine + Hydrogen selenide. L-Selenocysteine + Reduced acceptor <=> Hydrogen selenide + L-Alanine + Acceptor (R03599, EC 4.4.1.16). Catalysed by cysteine desulfurase / selenocysteine lyase: sufS (HF685_11250).
Glutaminyl-tRNA <=> L-Glutamyl-tRNA(Gln). Glutaminyl-tRNA + L-Glutamate + Orthophosphate + ADP <=> L-Glutamyl-tRNA(Gln) + L-Glutamine + ATP + H2O (R03905, EC 6.3.5.7). Catalysed by aspartyl-tRNA(Asn)/glutamyl-tRNA(Gln) amidotransferase subunit A: gatA (HF685_02790); aspartyl-tRNA(Asn)/glutamyl-tRNA(Gln) amidotransferase subunit B: gatB (HF685_02780); aspartyl-tRNA(Asn)/glutamyl-tRNA(Gln) amidotransferase subunit C: gatC (HF685_02795).
3'-CMP <=> Cytidine. 3'-CMP + H2O <=> Cytidine + Orthophosphate (R02370, EC 3.1.3.6). Catalysed by 5'/3'-nucleotidase: surE.
2-Hydroxyglutarate <=> 2-Hydroxyglutaryl-CoA. Acetyl-CoA + 2-Hydroxyglutarate <=> Acetate + 2-Hydroxyglutaryl-CoA (R04000, EC 2.8.3.12). Catalysed by glutaconate CoA-transferase, subunit B: HF685_05550.
3-Hydroxyisovaleryl-CoA <=> 3-Methylcrotonyl-CoA. 3-Hydroxyisovaleryl-CoA <=> 3-Methylcrotonyl-CoA + H2O (R04137, EC 4.2.1.17). Catalysed by enoyl-CoA hydratase: HF685_06630; 3-hydroxyacyl-CoA dehydrogenase / enoyl-CoA hydratase / 3-hydroxybutyryl-CoA epimerase: HF685_10685.
alpha-D-Galactosyl-(1->4)-beta-D-galactosyl-(1->4)-beta-D-glucosyl-(1<->1)-ceramide <=> Lactosylceramide. alpha-D-Galactosyl-(1->4)-beta-D-galactosyl-(1->4)-beta-D-glucosyl-(1<->1)-ceramide + H2O <=> D-Galactose + Lactosylceramide (R03618, EC 3.2.1.22). Catalysed by alpha-galactosidase: HF685_05100.
(2S,3S)-3-Hydroxy-2-methylbutanoyl-CoA <=> 2-Methylacetoacetyl-CoA. (2S,3S)-3-Hydroxy-2-methylbutanoyl-CoA + NAD+ <=> 2-Methylacetoacetyl-CoA + NADH + H+ (R04203, EC 1.1.1.35). Catalysed by 3-hydroxyacyl-CoA dehydrogenase / enoyl-CoA hydratase / 3-hydroxybutyryl-CoA epimerase: HF685_10685.
(2S,3S)-3-Hydroxy-2-methylbutanoyl-CoA <=> 2-Methylbut-2-enoyl-CoA. (2S,3S)-3-Hydroxy-2-methylbutanoyl-CoA <=> 2-Methylbut-2-enoyl-CoA + H2O (R04204, EC 4.2.1.17). Catalysed by enoyl-CoA hydratase: HF685_06630; 3-hydroxyacyl-CoA dehydrogenase / enoyl-CoA hydratase / 3-hydroxybutyryl-CoA epimerase: HF685_10685.
2-Methylbut-2-enoyl-CoA <=> (S)-2-Methylbutanoyl-CoA. (S)-2-Methylbutanoyl-CoA + Acceptor <=> 2-Methylbut-2-enoyl-CoA + Reduced acceptor (R03172, EC 1.3.8.7). Catalysed by acyl-CoA dehydrogenase: HF685_02935, HF685_07785, HF685_07800, HF685_08765, HF685_11865, HF685_12150, HF685_13365.
Phenylpropanoate <=> cis-3-(Carboxy-ethyl)-3,5-cyclo-hexadiene-1,2-diol. Phenylpropanoate + Oxygen + NADH + H+ <=> cis-3-(Carboxy-ethyl)-3,5-cyclo-hexadiene-1,2-diol + NAD+ (R06782, EC 1.14.12.19). Catalysed by 3-phenylpropionate/trans-cinnamate dioxygenase ferredoxin reductase component: HF685_03335.
5-Hydroxyindoleacetaldehyde <=> 5-Hydroxyindoleacetate. 5-Hydroxyindoleacetaldehyde + NAD+ + H2O <=> 5-Hydroxyindoleacetate + H+ + NADH (R04903, EC 1.2.1.3). Catalysed by aldehyde dehydrogenase (NAD+): HF685_05265, HF685_15215.
L-Selenocystathionine <=> Selenohomocysteine. L-Selenocystathionine + H2O <=> Selenohomocysteine + Ammonia + Pyruvate (R04941, EC 4.4.1.13). Catalysed by cysteine-S-conjugate beta-lyase: metC.
Selenohomocysteine <=> L-Selenomethionine. Selenohomocysteine + 5-Methyltetrahydropteroyltri-L-glutamate <=> L-Selenomethionine + Tetrahydropteroyltri-L-glutamate (R09365, EC 2.1.1.13). Catalysed by 5-methyltetrahydrofolate--homocysteine methyltransferase: HF685_07515, metH.
L-Selenomethionine <=> Methaneselenol. L-Selenomethionine + H2O <=> Methaneselenol + Ammonia + 2-Oxobutanoate (R04770, EC 4.4.1.11). Catalysed by methionine-gamma-lyase: HF685_05170.
L-Selenomethionine <=> Selenomethionyl-tRNA(Met). ATP + L-Selenomethionine + tRNA(Met) <=> AMP + Diphosphate + Selenomethionyl-tRNA(Met) (R04773, EC 6.1.1.10). Catalysed by methionyl-tRNA synthetase: HF685_02040.
Guanosine 3'-phosphate <=> Guanosine. Guanosine 3'-phosphate + H2O <=> Guanosine + Orthophosphate (R02148, EC 3.1.3.6). Catalysed by 5'/3'-nucleotidase: surE.
trans-3-Chloroacrylic acid <=> trans-3-Chloroallyl aldehyde. trans-3-Chloroallyl aldehyde + H2O <=> trans-3-Chloroacrylic acid + 2 H+ (R05237, EC 1.2.1.3). Catalysed by aldehyde dehydrogenase (NAD+): HF685_05265, HF685_15215.
trans-3-Chloroallyl aldehyde <=> trans-3-Chloro-2-propene-1-ol. trans-3-Chloro-2-propene-1-ol + NAD+ <=> trans-3-Chloroallyl aldehyde + NADH + H+ (R05233, EC 1.1.1.1). Catalysed by S-(hydroxymethyl)glutathione dehydrogenase / alcohol dehydrogenase: HF685_05070, HF685_07805.
trans-3-Chloro-2-propene-1-ol <=> trans-1,3-Dichloropropene. trans-1,3-Dichloropropene + H2O <=> trans-3-Chloro-2-propene-1-ol + Hydrochloric acid (R05367, EC 3.8.1.5). Catalysed by haloalkane dehalogenase: HF685_13970.
cis-3-Chloroacrylic acid <=> cis-3-Chloroallyl aldehyde. cis-3-Chloroallyl aldehyde + H2O <=> cis-3-Chloroacrylic acid + 2 H+ (R05238, EC 1.2.1.3). Catalysed by aldehyde dehydrogenase (NAD+): HF685_05265, HF685_15215.
cis-3-Chloroallyl aldehyde <=> cis-3-Chloro-2-propene-1-ol. cis-3-Chloro-2-propene-1-ol + NAD+ <=> cis-3-Chloroallyl aldehyde + NADH + H+ (R05234, EC 1.1.1.1). Catalysed by S-(hydroxymethyl)glutathione dehydrogenase / alcohol dehydrogenase: HF685_05070, HF685_07805.
cis-3-Chloro-2-propene-1-ol <=> cis-1,3-Dichloropropene. cis-1,3-Dichloropropene + H2O <=> cis-3-Chloro-2-propene-1-ol + Hydrochloric acid (R05368, EC 3.8.1.5). Catalysed by haloalkane dehalogenase: HF685_13970.
Chloroacetic acid <=> Chloroacetaldehyde. Chloroacetaldehyde + NAD+ + H2O <=> Chloroacetic acid + NADH + H+ (R05286, EC 1.2.1.3). Catalysed by aldehyde dehydrogenase (NAD+): HF685_05265, HF685_15215.
2-Chloroethanol <=> 1,2-Dichloroethane. 1,2-Dichloroethane + H2O <=> 2-Chloroethanol + Hydrochloric acid (R05284, EC 3.8.1.5). Catalysed by haloalkane dehalogenase: HF685_13970.
cis-2-Chloro-4-carboxymethylenebut-2-en-1,4-olide <=> 2-Chloromaleylacetate. cis-2-Chloro-4-carboxymethylenebut-2-en-1,4-olide + H2O <=> 2-Chloromaleylacetate (R05511, EC 3.1.1.45). Catalysed by carboxymethylenebutenolidase: HF685_10595, HF685_13730.
L-Allothreonine <=> Glycine. L-Allothreonine <=> Glycine + Acetaldehyde (R06171, EC 4.1.2.48). Catalysed by threonine aldolase: HF685_05205.
15(S)-HPETE <=> Arachidonate. Arachidonate + Oxygen <=> 15(S)-HPETE (R01593, EC 1.13.11.33). Catalysed by arachidonate 15-lipoxygenase: HF685_12960.
4-Fluoromuconolactone <=> 2-Maleylacetate. 4-Fluoromuconolactone + H2O <=> 2-Maleylacetate + Hydrofluoric acid (R08121, EC 3.1.1.45). Catalysed by carboxymethylenebutenolidase: HF685_10595, HF685_13730.
1D-chiro-Inositol <=> 1-Keto-D-chiro-inositol. 1D-chiro-Inositol + NAD+ <=> 1-Keto-D-chiro-inositol + NADH + H+ (R09951, EC 1.1.1.369). Catalysed by myo-inositol 2-dehydrogenase / D-chiro-inositol 1-dehydrogenase: HF685_13815.
(S)-2-Aminobutanoate <=> 2-Oxobutanoate. (S)-2-Aminobutanoate + 2-Oxoglutarate <=> 2-Oxobutanoate + L-Glutamate (R10991, EC 2.6.1.42). Catalysed by branched-chain amino acid aminotransferase: HF685_02260, HF685_14530.
(S)-2-Aminobutanoate <=> gamma-L-Glutamyl-L-2-aminobutyrate. ATP + L-Glutamate + (S)-2-Aminobutanoate <=> ADP + Orthophosphate + gamma-L-Glutamyl-L-2-aminobutyrate (R10993, EC 6.3.2.2). Catalysed by glutamate---cysteine ligase: HF685_08945.
gamma-L-Glutamyl-L-2-aminobutyrate <=> Ophthalmate. ATP + gamma-L-Glutamyl-L-2-aminobutyrate + Glycine <=> ADP + Orthophosphate + Ophthalmate (R10994, EC 6.3.2.3). Catalysed by glutathione synthase: gshB.
Acyl-[acyl-carrier protein] <=> Acyl phosphate. Acyl-[acyl-carrier protein] + Orthophosphate <=> Acyl phosphate + Acyl-carrier protein (R12240, EC 2.3.1.274). Catalysed by phosphate acyltransferase: plsX (HF685_09085).
Acyl-[acyl-carrier protein] + Malonyl-[acyl-carrier protein] <=> 3-Oxoacyl-[acyl-carrier protein] + CO2 + Acyl-carrier protein (R02768, EC 2.3.1.179). Catalysed by 3-oxoacyl-[acyl-carrier-protein] synthase II: fabF.
1,3,4,6-Tetrachloro-1,4-cyclohexadiene + H2O <=> 2,4,5-Trichloro-2,5-cyclohexadiene-1-ol + Hydrochloric acid (R05369, EC 3.8.1.5). Catalysed by haloalkane dehalogenase: HF685_13970.
2,4,5-Trichloro-2,5-cyclohexadiene-1-ol + H2O <=> 2,5-Dichloro-2,5-cyclohexadiene-1,4-diol + Hydrochloric acid (R05370, EC 3.8.1.5). Catalysed by haloalkane dehalogenase: HF685_13970.

Other genes on the map
ccoO (HF685_15515): cytochrome-c oxidase, cbb3-type subunit II [K00405]
ccoP (HF685_15525): cytochrome-c oxidase, cbb3-type subunit III [K00406]
HF685_15520: cbb3-type cytochrome c oxidase subunit 3 [K00407]
petA (HF685_03420): ubiquinol-cytochrome c reductase iron-sulfur subunit [K00411; EC 7.1.1.8]
HF685_03415: cytochrome b [K00412]
HF685_03410: cytochrome c1 [K00413]
HF685_14855: acyl-CoA desaturase [K00507; EC 1.14.19.1]
HF685_05615: SnoaL-like domain-containing protein [K01822; EC 5.3.3.1]
HF685_13385: steroid delta-isomerase [K01822; EC 5.3.3.1]
HF685_00515: F0F1 ATP synthase subunit A [K02108]
HF685_00525: ATPase [K02109]
HF685_00530: hypothetical protein [K02109]
HF685_00520: F0F1 ATP synthase subunit C [K02110]
HF685_06590: F0F1 ATP synthase subunit alpha [K02111; EC 7.1.2.2, 7.2.2.1]
atpD (HF685_06600): F0F1 ATP synthase subunit beta [K02112; EC 7.1.2.2, 7.2.2.1]
HF685_06585: F0F1 ATP synthase subunit delta [K02113]
HF685_06605: ATP synthase F1 subunit epsilon [K02114]
HF685_06595: F0F1 ATP synthase subunit gamma [K02115]
HF685_14730: cytochrome c oxidase assembly protein [K02258]
ctaD (HF685_14715): cytochrome c oxidase subunit I [K02274; EC 7.1.1.9]
coxB (HF685_14710): cytochrome c oxidase subunit II [K02275; EC 7.1.1.9]
HF685_14735: cytochrome c oxidase subunit 3 [K02276; EC 7.1.1.9]
cyoC (HF685_14265): cytochrome o ubiquinol oxidase subunit III [K02299]
cyoD (HF685_14270): cytochrome o ubiquinol oxidase subunit IV [K02300]
HF685_06810: penicillin-binding protein 2 [K03587; EC 3.4.16.4]
mtgA (HF685_02745): monofunctional biosynthetic peptidoglycan transglycosylase [K03814; EC 2.4.99.28]
HF685_00480: FAD-dependent oxidoreductase [K03885; EC 1.6.5.9]
HF685_04590: PBP1A family penicillin-binding protein [K05366; EC 2.4.99.28, 3.4.16.4]
HF685_10485: PBP1A family penicillin-binding protein [K05366; EC 2.4.99.28, 3.4.16.4]
mrdA (HF685_03080): penicillin-binding protein 2 [K05515; EC 3.4.16.4]
HF685_02055: D-alanyl-D-alanine carboxypeptidase [K07258; EC 3.4.16.4]
HF685_07830: hypothetical protein [K08738]
HF685_09610: c-type cytochrome [K08738]
HF685_09835: cytochrome c family protein [K08738]
HF685_15205: cytochrome c family protein [K08738]

Modules complete in this genome
Valine/isoleucine biosynthesis, pyruvate => valine / 2-oxobutanoate => isoleucine (M00019)
Serine biosynthesis, glycerate-3P => serine (M00020)
Cysteine biosynthesis, serine => cysteine (M00021)
Shikimate pathway, phosphoenolpyruvate + erythrose-4P => chorismate (M00022)
Tryptophan biosynthesis, chorismate => tryptophan (M00023)
Tetrahydrofolate biosynthesis, GTP => THF (M00126)
Histidine biosynthesis, PRPP => histidine (M00026)
Ornithine biosynthesis, glutamate => ornithine (M00028)
De novo purine biosynthesis, PRPP + glutamine => IMP (M00048)
Adenine ribonucleotide biosynthesis, IMP => ADP,ATP (M00049)
Guanine ribonucleotide biosynthesis, IMP => GDP,GTP (M00050)
Deoxyribonucleotide biosynthesis, ADP/GDP/CDP/UDP => dATP/dGTP/dCTP/dUTP (M00053)
beta-Oxidation, acyl-CoA synthesis (M00086)
Histidine degradation, histidine => N-formiminoglutamate => glutamate (M00045)
NADH:quinone oxidoreductase, prokaryotes (M00144)
Succinate dehydrogenase, prokaryotes (M00149)
Citrate cycle, second carbon oxidation, 2-oxoglutarate => oxaloacetate (M00011)
PRPP biosynthesis, ribose-5P => PRPP (M00005)
NAD biosynthesis, aspartate => quinolinate => NAD (M00115)
Glutathione biosynthesis, glutamate => glutathione (M00118)
Pentose phosphate pathway, non-oxidative phase, fructose-6P => ribose-5P (M00007)
Proline biosynthesis, glutamate => proline (M00015)
Lysine biosynthesis, succinyl-DAP pathway, aspartate => lysine (M00016)
Threonine biosynthesis, aspartate => homoserine => threonine (M00018)
Coenzyme A biosynthesis, pantothenate => CoA (M00120)
Lycopene biosynthesis, geranylgeranyl-PP => lycopene (M00097)
Cytochrome bc1 complex respiratory unit (M00151)
Cytochrome c oxidase, prokaryotes (M00155)
Glycine cleavage system (M00621)
Cytochrome o ubiquinol oxidase (M00417)
Isoleucine biosynthesis, threonine => 2-oxobutanoate => isoleucine (M00570)
F-type ATPase, prokaryotes and chloroplasts (M00157)
Leucine biosynthesis, 2-oxoisovalerate => 2-oxoisocaproate (M00432)
Fatty acid biosynthesis, initiation (M00082)
Fatty acid biosynthesis, elongation (M00083)
CAM (Crassulacean acid metabolism), dark (M00168)
beta-Oxidation (M00087)
CAM (Crassulacean acid metabolism), light (M00169)
Arginine biosynthesis, ornithine => arginine (M00844)
Lipoic acid biosynthesis, plants and bacteria, octanoyl-ACP => dihydrolipoyl-E2/H (M00881)
Pyrimidine deoxyribonucleotide biosynthesis, UDP => dTTP (M00938)
UDP-L-FucNAc biosynthesis, UDP-GlcNAc => UDP-L-FucNAc (M00923)
Proline degradation, proline => glutamate (M00970)
UDP-GlcNAc biosynthesis, prokaryotes, Fru-6P => UDP-GlcNAc (M00909)
UDP-MurNAc biosynthesis, Fru-6P => UDP-MurNAc (M00995)
UDP-GlcA/GalA biosynthesis, UDP-Glc => UDP-GlcA => UDP-GalA (M00999)
UDP-ManNAcA biosynthesis, UDP-GlcNAc => UDP-ManNAcA (M01014)
Zeaxanthin biosynthesis, lycopene => beta-carotene => zeaxanthin (M01045)
GDP-Man biosynthesis, Fru-6P => GDP-Man (M01000)
